Gut microbiome atlas model msp_0106: Pentose and glucuronate interconversions
Organism: Clostridiales bacterium UBA7273 / Firmicutes bacterium CAG:240 (metagenomic species pangenome msp_0106)
12 reactions.
The model file names no subsystems; reactions are grouped by the subsystem or pathway that their identifiers have in BiGG, VMH, KEGG or MetaCyc, so a group may be only a fragment of its pathway.

1. 2,5-dioxopentanoate:NADP+ 5-oxidoreductase, EC 1.2.1.26
   H2O + NADP + 2,5-Dioxopentanoate => NADPH + 2-Oxoglutarate + 2 H+  (cytosol)

2. UDPglucose:NAD+ oxidoreductase, EC 1.1.1.22
   H2O + 2 NAD + UDP-glucose => 2 NADH + 3 H+ + UDPglucuronate  (cytosol)

3. 2-Dehydro-3-deoxy-D-gluconate:NAD+ 5-oxidoreductase, EC 1.1.1.125, 1.1.1.127
   NADH + H+ + 2,5-Diketo-3-deoxy-D-gluconate => NAD + 2-keto-3-deoxygluconate  (cytosol)

4. ATP:D-xylulose 5-phosphotransferase, EC 2.7.1.17
   ATP + D-Lyxulose => ADP + D-Xylulose5-phosphate  (cytosol)

5. L-Arabitol:NAD+ 1-oxidoreductase, EC 1.1.1.21
   NADH + H+ + L-Arabinose => NAD + L-Lyxitol  (cytosol)

6. L-Arabitol:NADP+ 1-oxidoreductase, EC 1.1.1.21
   NADPH + H+ + L-Arabinose => NADP + L-Lyxitol  (cytosol)

7. Xylitol:NAD+ 2-oxidoreductase (D-xylulose-forming), EC 1.1.1.9
   NADH + H+ + D-Lyxulose => NAD + Xylitol  (cytosol)

8. D-Lyxose ketol-isomerase, EC 5.3.1.15
   D-Lyxulose <=> D-Lyxose  (cytosol)

9. D-mannonate hydro-lyase, EC 4.2.1.8
   D-Mannonate => H2O + 2-keto-3-deoxygluconate  (cytosol)

10. D-arabinitol:NADP+ oxidoreductase, EC 1.1.1.287
   NADPH + H+ + D-Lyxulose => NADP + D-Lyxitol  (cytosol)

11. D-arabinitol:NADP+ oxidoreductase, EC 1.1.1.287
   NADP + D-Lyxitol <=> NADPH + H+ + D-Ribulose  (cytosol)

12. beta-D-Glucuronoside glucuronosohydrolase, EC 3.2.1.31
   H2O + Glucuronide => Alcohol + Glucuronate  (cytosol)